AGORA 1.03 Bifidobacterium ruminantium DSM 6489: Glutamate metabolism
Organism: Bifidobacterium ruminantium DSM 6489
6 reactions and 9 genes.

reaction | equation | compartment | EC | gene rule | PMID
glutamate racemase | D-Glutamate <-> L-glutamate(1-) | cytosol | 5.1.1.3 | g.239970.CDS.1703 or g.239970.CDS.1434 | -
Glutamine Synthetase | ATP + L-glutamate(1-) + Ammonium -> ADP + L-glutamine + H+ + phosphate | cytosol | 6.3.1.2 | g.239970.CDS.508 or g.239970.CDS.364 | -
glutaminase | L-glutamine + H2O -> L-glutamate(1-) + Ammonium | cytosol | 1.4.1.13, 1.4.7.1, 3.5.1.2 | g.239970.CDS.825 | -
Glutamate Decarboxylase | L-glutamate(1-) + H+ -> 4-Aminobutanoate + CO2 | cytosol | 4.1.1.15 | g.239970.CDS.520 | -
glutamate dehydrogenase (NADP) | L-glutamate(1-) + H2O + NADP+ <-> 2-Oxoglutarate + H+ + NADPH + Ammonium | cytosol | 1.4.1.13, 1.4.1.3, 1.4.1.4 | g.239970.CDS.1515 | -
L-Glutamate:NADP+ oxidoreductase (transaminating) | 2 L-glutamate(1-) + NADP+ <-> 2-Oxoglutarate + L-glutamine + H+ + NADPH | cytosol | - | g.239970.CDS.458 and g.239970.CDS.74 | -